One subsystem of 89152.0 (lanl/friendlyNets), a genome-scale metabolic model of Peptacetobacter hiranonis: 6 reactions and 4 genes.
The model file names no subsystems; reactions are grouped by the subsystem or pathway that their identifiers have in BiGG, VMH, KEGG or MetaCyc, so a group may be only a fragment of its pathway.

reaction | equation | compartment | EC | gene rule | PMID
UDP-N-acetylmuramoyl-L-alanyl-D-glutamyl-L-lysine:alanyl-D-alanine | Ala-Ala + UDP-N-acetylmuramoyl-L-alanyl-gamma-D-glutamyl-L-lysine + ATP => ADP + Phosphate + H+ + UDPMurAc(oyl-L-Ala-D-gamma-Glu-L-Lys-D-Ala-D-Ala) | cytosol | 6.3.2.10 | KGNDJEFE_RS04110 [WP_006439965.1] | -
UDPMurAc(oyl-L-Ala-D-gamma-Glu-L-Lys-D-Ala-D-Ala):undecaprenyl-phosphate phospho-N-acetylmuramoyl-pentapeptide-transferase | Undecaprenylphosphate + UDPMurAc(oyl-L-Ala-D-gamma-Glu-L-Lys-D-Ala-D-Ala) <=> MurAc(oyl-L-Ala-D-gamma-Glu-L-Lys-D-Ala-D-Ala)-diphospho- undecaprenol + UMP | cytosol | 2.7.8.13 | mraY [WP_006439966.1] | -
UDP-N-acetylmuramoyl-L-alanyl-gamma-D-glutamyl-meso-2,6-diaminopimeloyl-D-alanyl-D-alanine:undecaprenyl-phosphate phospho-N-acetylmuramoyl-pentapeptide-transferase | UDP-N-acetylmuramoyl-L-alanyl-D-glutamyl-6-carboxy-L-lysyl-D-alanyl- D-alanine + Undecaprenylphosphate <=> UMP + Undecaprenyl-diphospho-N-acetylmuramoyl-L-alanyl-D-glutamyl-meso-2-6-diaminopimeloyl-D-alanyl-D-alanine | cytosol | 2.7.8.13 | mraY [WP_006439966.1] | -
UDP-N-acetyl-D-glucosamine:undecaprenyl-diphospho-N-acetylmuramoyl-L-alanyl-gamma-D-glutamyl-meso-2,6-diaminopimeloyl-D-alanyl-D-alanine 4-beta-N-acetylglucosaminlytransferase | UDP-N-acetylglucosamine + Undecaprenyl-diphospho-N-acetylmuramoyl-L-alanyl-D-glutamyl-meso-2-6-diaminopimeloyl-D-alanyl-D-alanine <=> UDP + Undecaprenyl-diphospho-N-acetylmuramoyl--N-acetylglucosamine-L-ala-D-glu-meso-2-6-diaminopimeloyl-D-ala-D-ala | cytosol | 2.4.1.227 | murG [WP_006439968.1] | -
UDP-N-acetyl-D-glucosamine:N-acetyl-alpha-D-muramyl(oyl-L-Ala-gamma-D-Glu-L-Lys-D-Ala-D-Ala)-diphosphoundecaprenol 4-beta-N-acetylglucosaminlytransferase | UDP-N-acetylglucosamine + MurAc(oyl-L-Ala-D-gamma-Glu-L-Lys-D-Ala-D-Ala)-diphospho- undecaprenol <=> Undecaprenyl-diphospho-N-acetylmuramoyl-(N-acetylglucosamine)-L-alanyl-gamma-D-glutamyl-L-lysyl-D-alanyl-D-alanine + UDP | cytosol | 2.4.1.227 | murG [WP_006439968.1] | -
Undecaprenyl-diphosphate phosphohydrolase | H2O + Bactoprenyl diphosphate => Phosphate + 2 H+ + Undecaprenylphosphate | cytosol | 3.6.1.27 | KGNDJEFE_RS07250 [WP_006440158.1] | -

Subsystem: Peptidoglycan biosynthesis